One subsystem of AGORA2 Campylobacter jejuni subsp jejuni 60004, a genome-scale metabolic model of Campylobacter jejuni subsp jejuni 60004, version 2.01: 218 reactions.

reaction | equation | compartment | EC | gene rule | PMID
2-Demethylmenaquinone 8 diffusion extracellular to periplasm | 2-Demethylmenaquinone 8 [extracellular space] <-> 2-Demethylmenaquinone 8 [periplasm] | several | - | - | -
2-Demethylmenaquinone 8 uptake via ABC transporter, periplasmatic | 2-Demethylmenaquinone 8 [periplasm] + ATP [cytosol] + H2O [cytosol] -> 2-Demethylmenaquinone 8 [cytosol] + ADP [cytosol] + H+ [cytosol] + phosphate [cytosol] | several | - | - | -
7-Aminoclonazepam diffusion extracellular to periplasm | 7-Aminoclonazepam [extracellular space] <-> 7-Aminoclonazepam [periplasm] | several | - | - | -
7-Aminoclonazepam transport, reversible, hypothetical reaction, periplasmatic | 7-Aminoclonazepam [periplasm] <-> 7-Aminoclonazepam [cytosol] | several | - | - | -
acetaldehyde diffusion extracellular to periplasm | Acetaldehyde [extracellular space] <-> Acetaldehyde [periplasm] | several | - | - | -
Acetaldehyde Reversible Transport, periplasmatic | Acetaldehyde [periplasm] <-> Acetaldehyde [cytosol] | several | - | - | -
acetate diffusion extracellular to periplasm | Acetate [extracellular space] <-> Acetate [periplasm] | several | - | - | -
acetate transporter, periplasmatic | Acetate [periplasm] <-> Acetate [cytosol] | several | - | - | -
Adenine diffusion extracellular to periplasm | Adenine [extracellular space] <-> Adenine [periplasm] | several | - | - | -
2-Oxoglutarate diffusion extracellular to periplasm | 2-Oxoglutarate [extracellular space] <-> 2-Oxoglutarate [periplasm] | several | - | - | -
2-oxoglutarate reversible transport via symport, periplasmatic | 2-Oxoglutarate [periplasm] + H+ [periplasm] <-> 2-Oxoglutarate [cytosol] + H+ [cytosol] | several | - | - | -
L-alanyl-L-aspartate diffusion extracellular to periplasm | L-alanyl-L-aspartate [extracellular space] <-> L-alanyl-L-aspartate [periplasm] | several | - | - | -
L-alanyl-L-aspartate transport via ABC system, periplasmatic | L-alanyl-L-aspartate [periplasm] + ATP [cytosol] + H2O [cytosol] -> ADP [cytosol] + L-alanyl-L-aspartate [cytosol] + H+ [cytosol] + phosphate [cytosol] | several | - | - | -
L-alanyl-L-glutamine diffusion extracellular to periplasm | L-alanyl-L-glutamine [extracellular space] <-> L-alanyl-L-glutamine [periplasm] | several | - | - | -
L-alanyl-L-glutamine transport via ABC system, periplasmatic | L-alanyl-L-glutamine [periplasm] + ATP [cytosol] + H2O [cytosol] -> ADP [cytosol] + L-alanyl-L-glutamine [cytosol] + H+ [cytosol] + phosphate [cytosol] | several | - | - | -
L-alanyl-L-glutamate diffusion extracellular to periplasm | L-alanyl-L-glutamate [extracellular space] <-> L-alanyl-L-glutamate [periplasm] | several | - | - | -
L-alanyl-L-glutamate transport via ABC system, periplasmatic | L-alanyl-L-glutamate [periplasm] + ATP [cytosol] + H2O [cytosol] -> ADP [cytosol] + L-alanyl-L-glutamate [cytosol] + H+ [cytosol] + phosphate [cytosol] | several | - | - | -
L-alanylglycine diffusion extracellular to periplasm | L-alanylglycine [extracellular space] <-> L-alanylglycine [periplasm] | several | - | - | -
L-alanylglycine transport via ABC system, periplasmatic | L-alanylglycine [periplasm] + ATP [cytosol] + H2O [cytosol] -> ADP [cytosol] + L-alanylglycine [cytosol] + H+ [cytosol] + phosphate [cytosol] | several | - | - | -
L-alanyl-L-histidine diffusion extracellular to periplasm | L-alanyl-L-histidine [extracellular space] <-> L-alanyl-L-histidine [periplasm] | several | - | - | -
L-alanyl-L-histidine transport via ABC system, periplasmatic | L-alanyl-L-histidine [periplasm] + ATP [cytosol] + H2O [cytosol] -> ADP [cytosol] + L-alanyl-L-histidine [cytosol] + H+ [cytosol] + phosphate [cytosol] | several | - | - | -
L-alanyl-L-leucine diffusion extracellular to periplasm | L-alanyl-L-leucine [extracellular space] <-> L-alanyl-L-leucine [periplasm] | several | - | - | -
L-alanyl-L-leucine transport via ABC system, periplasmatic | L-alanyl-L-leucine [periplasm] + ATP [cytosol] + H2O [cytosol] -> ADP [cytosol] + L-alanyl-L-leucine [cytosol] + H+ [cytosol] + phosphate [cytosol] | several | - | - | -
L-alanyl-L-threonine diffusion extracellular to periplasm | L-alanyl-L-threonine [extracellular space] <-> L-alanyl-L-threonine [periplasm] | several | - | - | -
L-alanyl-L-threonine transport via ABC system, periplasmatic | L-alanyl-L-threonine [periplasm] + ATP [cytosol] + H2O [cytosol] -> ADP [cytosol] + L-alanyl-L-threonine [cytosol] + H+ [cytosol] + phosphate [cytosol] | several | - | - | -
7-Amino Nitrozepam diffusion extracellular to periplasm | 7-Amino Nitrozepam [extracellular space] <-> 7-Amino Nitrozepam [periplasm] | several | - | - | -
7-Amino Nitrozepam transport, reversible, hypothetical reaction, periplasmatic | 7-Amino Nitrozepam [periplasm] <-> 7-Amino Nitrozepam [cytosol] | several | - | - | -
L-asparagine diffusion extracellular to periplasm | L-asparagine [extracellular space] <-> L-asparagine [periplasm] | several | - | - | -
L-asparagine reversible transport via proton symport, periplasmatic | L-asparagine [periplasm] + H+ [periplasm] <-> L-asparagine [cytosol] + H+ [cytosol] | several | - | - | -
arsenite diffusion extracellular to periplasm | arsenite [extracellular space] <-> arsenite [periplasm] | several | - | - | -
arsenite transport via diffusion, periplasmatic | arsenite [periplasm] <-> arsenite [cytosol] | several | - | - | -
arsenate diffusion extracellular to periplasm | arsenate [extracellular space] <-> arsenate [periplasm] | several | - | - | -
Arsenate transport via permease, periplasmatic | arsenate [periplasm] <-> arsenate [cytosol] | several | - | - | -
L-aspartate diffusion extracellular to periplasm | L-aspartate [extracellular space] <-> L-aspartate [periplasm] | several | - | - | -
L-asparate transport via proton symport (3 H), periplasmatic | L-aspartate [periplasm] + 3 H+ [periplasm] -> L-aspartate [cytosol] + 3 H+ [cytosol] | several | - | - | -
L-aspartate transport in via proton symport, periplasmatic | L-aspartate [periplasm] + H+ [periplasm] -> L-aspartate [cytosol] + H+ [cytosol] | several | - | - | -
Benzamide transport via proton symport, periplasm | Benzamide [periplasm] + H+ [periplasm] <-> Benzamide [cytosol] + H+ [cytosol] | several | - | - | -
beta-glucuronidase reaction product export Benzoate, periplasmatic | benzoate [cytosol] -> benzoate [periplasm] | several | - | - | -
benzoate diffusion extracellular to periplasm | benzoate [extracellular space] <-> benzoate [periplasm] | several | - | - | -
chenodeoxycholate diffusion extracellular to periplasm | chenodeoxycholate [extracellular space] <-> chenodeoxycholate [periplasm] | several | - | - | -
calcium(2+) diffusion extracellular to periplasm | calcium(2+) [extracellular space] <-> calcium(2+) [periplasm] | several | 3.6.3.8 | - | -
Calcium transport via proton antiport, irreversible, periplasmatic | calcium(2+) [periplasm] + H+ [cytosol] -> calcium(2+) [cytosol] + H+ [periplasm] | several | - | - | -
cadmium transport out via ABC system, periplasmatic | ATP [cytosol] + Cadmium [cytosol] + H2O [cytosol] -> ADP [cytosol] + Cadmium [periplasm] + H+ [cytosol] + phosphate [cytosol] | several | - | - | -
cadmium transport out via antiport, reversible, periplasmatic | Cadmium [cytosol] + H+ [periplasm] + potassium [periplasm] <-> Cadmium [periplasm] + H+ [cytosol] + potassium [cytosol] | several | - | - | -
Cadmium diffusion extracellular to periplasm | Cadmium [extracellular space] <-> Cadmium [periplasm] | several | - | - | -
potassium transport via uniport reversible (facilitated diffusion), periplasmatic | potassium [periplasm] <-> potassium [cytosol] | several | - | - | -
potassium proton antiporter irreversible, periplasmatic | H+ [periplasm] + potassium [cytosol] -> H+ [cytosol] + potassium [periplasm] | several | - | - | -
potassium diffusion extracellular to periplasm | potassium [extracellular space] <-> potassium [periplasm] | several | - | - | -
ZN2t4, periplasmatic | H+ [periplasm] + potassium [periplasm] + Zinc [cytosol] <-> H+ [cytosol] + potassium [cytosol] + Zinc [periplasm] | several | - | - | -
Zinc diffusion extracellular to periplasm | Zinc [extracellular space] <-> Zinc [periplasm] | several | - | - | -
zinc transport via ABC system, periplasmatic | ATP [cytosol] + H2O [cytosol] + Zinc [periplasm] -> ADP [cytosol] + H+ [cytosol] + phosphate [cytosol] + Zinc [cytosol] | several | 3.6.3.5 | - | -
L-cysteinylglycine diffusion extracellular to periplasm | L-cysteinylglycine [extracellular space] <-> L-cysteinylglycine [periplasm] | several | - | - | -
L-cysteinylglycine transport via ABC system, periplasmatic | ATP [cytosol] + L-cysteinylglycine [periplasm] + H2O [cytosol] -> ADP [cytosol] + L-cysteinylglycine [cytosol] + H+ [cytosol] + phosphate [cytosol] | several | - | - | -
Chloramphenicol diffusion extracellular to periplasm | Chloramphenicol [extracellular space] <-> Chloramphenicol [periplasm] | several | - | - | -
Chloramphenicol transport, reversible, hypothetical reaction, periplasmatic | Chloramphenicol [periplasm] <-> Chloramphenicol [cytosol] | several | - | - | -
Cholate diffusion extracellular to periplasm | Cholate [extracellular space] <-> Cholate [periplasm] | several | - | - | -
Citrate diffusion extracellular to periplasm | Citrate [extracellular space] <-> Citrate [periplasm] | several | - | - | -
citrate transport in via proton symport, periplasmatic | Citrate [periplasm] + H+ [periplasm] -> Citrate [cytosol] + H+ [cytosol] | several | - | - | -
Chloride diffusion extracellular to periplasm | Chloride [extracellular space] <-> Chloride [periplasm] | several | - | - | -
Major Facilitator(MFS) TCDB:2.A.1.14.6, periplasmatic | Chloride [periplasm] <-> Chloride [cytosol] | several | - | - | -
carbon dioxide diffusion extracellular to periplasm | CO2 [extracellular space] <-> CO2 [periplasm] | several | - | - | -
CO2 Transporter via Diffusion, periplasmatic | CO2 [periplasm] <-> CO2 [cytosol] | several | - | - | -
Co2+ diffusion extracellular to periplasm | Co2+ [extracellular space] <-> Co2+ [periplasm] | several | - | - | -
cobalt transport in/out via permease (no H+), periplasmatic | Co2+ [cytosol] <-> Co2+ [periplasm] | several | - | - | -
Cu2+ diffusion extracellular to periplasm | Cu2+ [extracellular space] <-> Cu2+ [periplasm] | several | - | - | -
Copper transport via ABC system, periplasmatic | ATP [cytosol] + Cu2+ [periplasm] + H2O [cytosol] -> ADP [cytosol] + Cu2+ [cytosol] + H+ [cytosol] + phosphate [cytosol] | several | - | - | -
Copper export via ATPase, periplasmatic | ATP [cytosol] + Cu2+ [cytosol] + H2O [cytosol] -> ADP [cytosol] + Cu2+ [periplasm] + H+ [cytosol] + phosphate [cytosol] | several | - | - | -
L-cysteine diffusion extracellular to periplasm | L-cysteine [extracellular space] <-> L-cysteine [periplasm] | several | - | - | -
L-cysteine reversible transport via proton symport, periplasmatic | L-cysteine [periplasm] + H+ [periplasm] <-> L-cysteine [cytosol] + H+ [cytosol] | several | - | - | -
Clonazepam diffusion extracellular to periplasm | Clonazepam [extracellular space] <-> Clonazepam [periplasm] | several | - | - | -
Clonazepam transport, reversible, hypothetical reaction, periplasmatic | Clonazepam [periplasm] <-> Clonazepam [cytosol] | several | - | - | -
deoxycholic acid diffusion extracellular to periplasm | deoxycholic acid [extracellular space] <-> deoxycholic acid [periplasm] | several | - | - | -
laurate diffusion extracellular to periplasm | laurate [extracellular space] <-> laurate [periplasm] | several | - | - | -
Fatty acid (dodecanoate) transport via facilitated irreversible diffusion, periplasmatic | laurate [periplasm] <-> laurate [cytosol] | several | - | - | -
glycochenodeoxycholate diffusion extracellular to periplasm | glycochenodeoxycholate [extracellular space] <-> glycochenodeoxycholate [periplasm] | several | - | - | -
Dimethyl sulfoxide diffusion extracellular to periplasm | Dimethyl sulfoxide [extracellular space] <-> Dimethyl sulfoxide [periplasm] | several | - | - | -
Dimethyl sulfide diffusion extracellular to periplasm | Dimethyl sulfide [extracellular space] <-> Dimethyl sulfide [periplasm] | several | - | - | -
Fe2+ diffusion extracellular to periplasm | Fe2+ [extracellular space] <-> Fe2+ [periplasm] | several | - | - | -
iron (II) transport via ABC system, periplasmatic | ATP [cytosol] + Fe2+ [periplasm] + H2O [cytosol] -> ADP [cytosol] + Fe2+ [cytosol] + H+ [cytosol] + phosphate [cytosol] | several | - | - | -
Fe3+ diffusion extracellular to periplasm | Fe3+ [extracellular space] <-> Fe3+ [periplasm] | several | - | - | -
iron (III) transport via ABC system, periplasmatic | ATP [cytosol] + Fe3+ [periplasm] + H2O [cytosol] -> ADP [cytosol] + Fe3+ [cytosol] + H+ [cytosol] + phosphate [cytosol] | several | 3.6.3.30 | - | -
Ferrichrome diffusion extracellular to periplasm | Ferrichrome [extracellular space] <-> Ferrichrome [periplasm] | several | - | - | -
Ferrichrome transport via ABC module, periplasmatic | ATP [cytosol] + Ferrichrome [periplasm] + H2O [cytosol] -> ADP [cytosol] + Ferrichrome [cytosol] + H+ [cytosol] + phosphate [cytosol] | several | 3.6.3.34 | - | -
Fumarate diffusion extracellular to periplasm | Fumarate [extracellular space] <-> Fumarate [periplasm] | several | - | - | -
fumarate reversible transport via symport, periplasmatic | Fumarate [periplasm] + H+ [periplasm] <-> Fumarate [cytosol] + H+ [cytosol] | several | - | - | -
D-Galactose diffusion extracellular to periplasm | D-Galactose [extracellular space] <-> D-Galactose [periplasm] | several | - | - | -
D-Galactose Transport via Proton Symport, periplasmatic | D-Galactose [periplasm] + 2 H+ [periplasm] <-> D-Galactose [cytosol] + 2 H+ [cytosol] | several | - | - | -
glycolaldehyde diffusion extracellular to periplasm | glycolaldehyde [extracellular space] <-> glycolaldehyde [periplasm] | several | - | - | -
Glycoaldehydye reversible transport, periplasmatic | glycolaldehyde [periplasm] <-> glycolaldehyde [cytosol] | several | - | - | -
Glycocholate diffusion extracellular to periplasm | glycocholate [extracellular space] <-> glycocholate [periplasm] | several | - | - | -
D-glucose diffusion extracellular to periplasm | D-glucose [extracellular space] <-> D-glucose [periplasm] | several | - | - | -
D-glucose transport in via proton symport, periplasmatic | D-glucose [periplasm] + H+ [periplasm] -> D-glucose [cytosol] + H+ [cytosol] | several | - | - | -
L-glutamate diffusion extracellular to periplasm | L-glutamate [extracellular space] <-> L-glutamate [periplasm] | several | - | - | -
Na+/glutamate symport (reversible), periplasmatic | L-glutamate [periplasm] + Sodium [periplasm] <-> L-glutamate [cytosol] + Sodium [cytosol] | several | - | - | -
Glycyl-L-asparagine diffusion extracellular to periplasm | Glycyl-L-asparagine [extracellular space] <-> Glycyl-L-asparagine [periplasm] | several | - | - | -
Glycyl-L-asparagine transport via ABC system, periplasmatic | ATP [cytosol] + Glycyl-L-asparagine [periplasm] + H2O [cytosol] -> ADP [cytosol] + Glycyl-L-asparagine [cytosol] + H+ [cytosol] + phosphate [cytosol] | several | - | - | -
Glycyl-L-aspartate diffusion extracellular to periplasm | Glycyl-L-aspartate [extracellular space] <-> Glycyl-L-aspartate [periplasm] | several | - | - | -
Glycyl-L-aspartate transport via ABC system, periplasmatic | ATP [cytosol] + Glycyl-L-aspartate [periplasm] + H2O [cytosol] -> ADP [cytosol] + Glycyl-L-aspartate [cytosol] + H+ [cytosol] + phosphate [cytosol] | several | - | - | -
Glycerol 3-phosphate diffusion extracellular to periplasm | Glycerol 3-phosphate [extracellular space] <-> Glycerol 3-phosphate [periplasm] | several | - | - | -
glycerol-3-phosphate transport in via proton symport irreversible, periplasmatic | Glycerol 3-phosphate [periplasm] + H+ [periplasm] -> Glycerol 3-phosphate [cytosol] + H+ [cytosol] | several | - | - | -
Gly-Cys diffusion extracellular to periplasm | Gly-Cys [extracellular space] <-> Gly-Cys [periplasm] | several | - | - | -
Gly-Cys ABC transporter, periplasmatic | ATP [cytosol] + Gly-Cys [periplasm] + H2O [cytosol] -> ADP [cytosol] + Gly-Cys [cytosol] + H+ [cytosol] + phosphate [cytosol] | several | - | - | -
Glycyl-L-glutamine diffusion extracellular to periplasm | Glycyl-L-glutamine [extracellular space] <-> Glycyl-L-glutamine [periplasm] | several | - | - | -
Glycyl-L-glutamine transport via ABC system, periplasmatic | ATP [cytosol] + Glycyl-L-glutamine [periplasm] + H2O [cytosol] -> ADP [cytosol] + Glycyl-L-glutamine [cytosol] + H+ [cytosol] + phosphate [cytosol] | several | - | - | -
Glycyl-L-glutamate diffusion extracellular to periplasm | Glycyl-L-glutamate [extracellular space] <-> Glycyl-L-glutamate [periplasm] | several | - | - | -
Glycyl-L-glutamate transport via ABC system, periplasmatic | ATP [cytosol] + Glycyl-L-glutamate [periplasm] + H2O [cytosol] -> ADP [cytosol] + Glycyl-L-glutamate [cytosol] + H+ [cytosol] + phosphate [cytosol] | several | - | - | -
Glycylleucine diffusion extracellular to periplasm | Glycylleucine [extracellular space] <-> Glycylleucine [periplasm] | several | - | - | -
Transport of Glycylleucine by the Apical Pept1 Amino Acid Transporters, periplasmatic | Glycylleucine [periplasm] + H+ [periplasm] -> Glycylleucine [cytosol] + H+ [cytosol] | several | - | - | -
Glycyl-L-methionine diffusion extracellular to periplasm | Glycyl-L-methionine [extracellular space] <-> Glycyl-L-methionine [periplasm] | several | - | - | -
Glycyl-L-methionine transport via ABC system, periplasmatic | ATP [cytosol] + Glycyl-L-methionine [periplasm] + H2O [cytosol] -> ADP [cytosol] + Glycyl-L-methionine [cytosol] + H+ [cytosol] + phosphate [cytosol] | several | - | - | -
Glycylphenylalanine diffusion extracellular to periplasm | Glycylphenylalanine [extracellular space] <-> Glycylphenylalanine [periplasm] | several | - | - | -
Glycyl-L-phenylalanine transport via ABC system, periplasmatic | ATP [cytosol] + Glycylphenylalanine [periplasm] + H2O [cytosol] -> ADP [cytosol] + Glycylphenylalanine [cytosol] + H+ [cytosol] + phosphate [cytosol] | several | - | - | -
Glycylproline diffusion extracellular to periplasm | Glycylproline [extracellular space] <-> Glycylproline [periplasm] | several | - | - | -
Glycyl-L-proline transport via ABC system, periplasmatic | ATP [cytosol] + Glycylproline [periplasm] + H2O [cytosol] -> ADP [cytosol] + Glycylproline [cytosol] + H+ [cytosol] + phosphate [cytosol] | several | - | - | -
Glycyl-L-tyrosine diffusion extracellular to periplasm | Glycyl-L-tyrosine [extracellular space] <-> Glycyl-L-tyrosine [periplasm] | several | - | - | -
Glycyl-L-tyrosine transport via ABC system, periplasmatic | ATP [cytosol] + Glycyl-L-tyrosine [periplasm] + H2O [cytosol] -> ADP [cytosol] + Glycyl-L-tyrosine [cytosol] + H+ [cytosol] + phosphate [cytosol] | several | - | - | -
Glycine diffusion extracellular to periplasm | Glycine [extracellular space] <-> Glycine [periplasm] | several | - | - | -
Water diffusion extracellular to periplasm | H2O [extracellular space] <-> H2O [periplasm] | several | - | - | -
H2O Transport via Diffusion, periplasmatic | H2O [periplasm] <-> H2O [cytosol] | several | - | - | -
Mercury (Hg+2) ABC transporter, periplasmatic | ATP [cytosol] + H2O [cytosol] + Hg2+ [cytosol] -> ADP [cytosol] + H+ [cytosol] + Hg2+ [periplasm] + phosphate [cytosol] | several | - | - | -
Hg2+ diffusion extracellular to periplasm | Hg2+ [extracellular space] <-> Hg2+ [periplasm] | several | - | - | -
proton diffusion extracellular to periplasm | H+ [extracellular space] <-> H+ [periplasm] | several | - | - | -
L-isoleucine diffusion extracellular to periplasm | L-isoleucine [extracellular space] <-> L-isoleucine [periplasm] | several | - | - | -
L-isoleucine transport via ABC system, periplasmatic | ATP [cytosol] + H2O [cytosol] + L-isoleucine [periplasm] -> ADP [cytosol] + H+ [cytosol] + L-isoleucine [cytosol] + phosphate [cytosol] | several | - | - | -
D-lactate diffusion extracellular to periplasm | D-lactate [extracellular space] <-> D-lactate [periplasm] | several | - | - | -
D-Lactate Transport via Proton Symport, periplasmatic | H+ [periplasm] + D-lactate [periplasm] <-> H+ [cytosol] + D-lactate [cytosol] | several | - | - | -
L-lactate diffusion extracellular to periplasm | L-lactate [extracellular space] <-> L-lactate [periplasm] | several | - | - | -
L-Lactate Reversible Transport via Proton Symport, periplasmatic | H+ [periplasm] + L-lactate [periplasm] <-> H+ [cytosol] + L-lactate [cytosol] | several | - | - | -
L-leucine diffusion extracellular to periplasm | L-leucine [extracellular space] <-> L-leucine [periplasm] | several | - | - | -
L-leucine transport via ABC system, periplasmatic | ATP [cytosol] + H2O [cytosol] + L-leucine [periplasm] -> ADP [cytosol] + H+ [cytosol] + L-leucine [cytosol] + phosphate [cytosol] | several | - | - | -
L-lysine diffusion extracellular to periplasm | L-lysine [extracellular space] <-> L-lysine [periplasm] | several | - | - | -
L-lysine transport out via proton antiport reversible, periplasmatic | H+ [periplasm] + L-lysine [cytosol] <-> H+ [cytosol] + L-lysine [periplasm] | several | - | - | -
Glycodeoxycholic Acid diffusion extracellular to periplasm | Glycodeoxycholic Acid [extracellular space] <-> Glycodeoxycholic Acid [periplasm] | several | - | - | -
(S)-malate(2-) diffusion extracellular to periplasm | L-malate [extracellular space] <-> L-malate [periplasm] | several | - | - | -
na1[c]/malate symporter, periplasmatic | L-malate [periplasm] + Sodium [periplasm] <-> L-malate [cytosol] + Sodium [cytosol] | several | - | - | -
L-malate reversible transport via proton symport, periplasmatic | H+ [periplasm] + L-malate [periplasm] <-> H+ [cytosol] + L-malate [cytosol] | several | - | - | -
methanol diffusion extracellular to periplasm | methanol [extracellular space] <-> methanol [periplasm] | several | - | - | -
Methanol Diffusion, periplasmatic | methanol [periplasm] <-> methanol [cytosol] | several | - | - | -
L-methionyl-L-alanine diffusion extracellular to periplasm | L-methionyl-L-alanine [extracellular space] <-> L-methionyl-L-alanine [periplasm] | several | - | - | -
L-methionyl-L-alanine transport via ABC system, periplasmatic | ATP [cytosol] + H2O [cytosol] + L-methionyl-L-alanine [periplasm] -> ADP [cytosol] + H+ [cytosol] + L-methionyl-L-alanine [cytosol] + phosphate [cytosol] | several | - | - | -
L-methionine-R-sulfoxide diffusion extracellular to periplasm | L-methionine-R-sulfoxide [extracellular space] <-> L-methionine-R-sulfoxide [periplasm] | several | - | - | -
L-methionine R-oxide transport via ABC system, periplasmatic | ATP [cytosol] + H2O [cytosol] + L-methionine-R-sulfoxide [periplasm] -> ADP [cytosol] + H+ [cytosol] + L-methionine-R-sulfoxide [cytosol] + phosphate [cytosol] | several | - | - | -
L-Methionine Sulfoxide diffusion extracellular to periplasm | L-Methionine Sulfoxide [extracellular space] <-> L-Methionine Sulfoxide [periplasm] | several | - | - | -
L-methionine S-oxide transport via ABC system, periplasmatic | ATP [cytosol] + H2O [cytosol] + L-Methionine Sulfoxide [periplasm] -> ADP [cytosol] + H+ [cytosol] + L-Methionine Sulfoxide [cytosol] + phosphate [cytosol] | several | - | - | -
D-Methionine diffusion extracellular to periplasm | D-Methionine [extracellular space] <-> D-Methionine [periplasm] | several | - | - | -
D-methionine transport via ABC system, periplasmatic | ATP [cytosol] + H2O [cytosol] + D-Methionine [periplasm] -> ADP [cytosol] + H+ [cytosol] + D-Methionine [cytosol] + phosphate [cytosol] | several | - | - | -
L-methionine diffusion extracellular to periplasm | L-methionine [extracellular space] <-> L-methionine [periplasm] | several | - | - | -
L-methionine transport via ABC system, periplasmatic | ATP [cytosol] + H2O [cytosol] + L-methionine [periplasm] -> ADP [cytosol] + H+ [cytosol] + L-methionine [cytosol] + phosphate [cytosol] | several | - | - | -
magnesium diffusion extracellular to periplasm | magnesium [extracellular space] <-> magnesium [periplasm] | several | - | - | -
magnesium transport via ABC system, periplasmatic | ATP [cytosol] + H2O [cytosol] + magnesium [periplasm] -> ADP [cytosol] + H+ [cytosol] + magnesium [cytosol] + phosphate [cytosol] | several | - | - | -
magnesium transport in/out via permease (no H+), periplasmatic | magnesium [cytosol] <-> magnesium [periplasm] | several | - | - | -
Menaquinone Secretion/ Uptake (Menaquinone 8), periplasmatic | Menaquinone 8 [cytosol] <-> Menaquinone 8 [periplasm] | several | - | - | -
Menaquinone 8 diffusion extracellular to periplasm | Menaquinone 8 [extracellular space] <-> Menaquinone 8 [periplasm] | several | - | - | -
Mn2+ diffusion extracellular to periplasm | Mn2+ [extracellular space] <-> Mn2+ [periplasm] | several | - | - | -
manganese transport in via proton symport, periplasmatic | H+ [periplasm] + Mn2+ [periplasm] -> H+ [cytosol] + Mn2+ [cytosol] | several | - | - | -
Sodium diffusion extracellular to periplasm | Sodium [extracellular space] <-> Sodium [periplasm] | several | - | - | -
Nicotinate diffusion extracellular to periplasm | Nicotinate [extracellular space] <-> Nicotinate [periplasm] | several | - | - | -
sodium transport out via proton antiport, periplasmatic | H+ [periplasm] + Sodium [cytosol] -> H+ [cytosol] + Sodium [periplasm] | several | - | - | -
Nicotinamide transport by proton symport reversible, periplasmatic | H+ [cytosol] + Nicotinamide [cytosol] <-> H+ [periplasm] + Nicotinamide [periplasm] | several | - | - | -
Nicotinamide diffusion extracellular to periplasm | Nicotinamide [extracellular space] <-> Nicotinamide [periplasm] | several | - | - | -
Nitrosochloramphenicol diffusion extracellular to periplasm | Nitrosochloramphenicol [extracellular space] <-> Nitrosochloramphenicol [periplasm] | several | - | - | -
Nitrosochloramphenicol transport, reversible, hypothetical reaction, periplasmatic | Nitrosochloramphenicol [periplasm] <-> Nitrosochloramphenicol [cytosol] | several | - | - | -
Transport of Ammonium ion, periplasmatic | Ammonium [periplasm] <-> Ammonium [cytosol] | several | - | - | -
Ammonium diffusion extracellular to periplasm | Ammonium [extracellular space] <-> Ammonium [periplasm] | several | - | - | -
NMN diffusion extracellular to periplasm | NMN [extracellular space] <-> NMN [periplasm] | several | - | - | -
Nitrite diffusion extracellular to periplasm | Nitrite [extracellular space] <-> Nitrite [periplasm] | several | - | - | -
Nitrate diffusion extracellular to periplasm | Nitrate [extracellular space] <-> Nitrate [periplasm] | several | - | - | -
Nitrazepam, Benzalin, Neozepam diffusion extracellular to periplasm | Nitrazepam, Benzalin, Neozepam [extracellular space] <-> Nitrazepam, Benzalin, Neozepam [periplasm] | several | - | - | -
Nitrazepam transport, reversible, hypothetical reaction, periplasmatic | Nitrazepam, Benzalin, Neozepam [periplasm] <-> Nitrazepam, Benzalin, Neozepam [cytosol] | several | - | - | -
O2 transport in via diffusion, periplasmatic | O2 [periplasm] -> O2 [cytosol] | several | - | - | -
O2 diffusion extracellular to periplasm | O2 [extracellular space] <-> O2 [periplasm] | several | - | - | -
Oxalate secretion by diffusion, periplasmatic | oxalate(2-) [cytosol] -> oxalate(2-) [periplasm] | several | - | - | -
oxalate(2-) diffusion extracellular to periplasm | oxalate(2-) [extracellular space] <-> oxalate(2-) [periplasm] | several | - | - | -
Lead diffusion extracellular to periplasm | Lead [extracellular space] <-> Lead [periplasm] | several | - | - | -
Lead (Pb+2) ABC transporter, periplasmatic | ATP [cytosol] + H2O [cytosol] + Lead [cytosol] -> ADP [cytosol] + H+ [cytosol] + Lead [periplasm] + phosphate [cytosol] | several | - | - | -
p-Cresol diffusion extracellular to periplasm | p-Cresol [extracellular space] <-> p-Cresol [periplasm] | several | - | - | -
p-cresol transport via proton symport, periplasmatic | H+ [periplasm] + p-Cresol [periplasm] <-> H+ [cytosol] + p-Cresol [cytosol] | several | - | - | -
Protoheme diffusion extracellular to periplasm | Protoheme [extracellular space] <-> Protoheme [periplasm] | several | - | - | -
Heme transport via ABC system, periplasmatic | ATP [cytosol] + H2O [cytosol] + Protoheme [periplasm] -> ADP [cytosol] + H+ [cytosol] + Protoheme [cytosol] + phosphate [cytosol] | several | - | - | -
Pimelate diffusion extracellular to periplasm | Pimelate [extracellular space] <-> Pimelate [periplasm] | several | - | - | -
pimelate transport via diffusion, reversible, periplasmatic | Pimelate [periplasm] <-> Pimelate [cytosol] | several | - | - | -
phosphate transport via ABC system, periplasmatic | ATP [cytosol] + H2O [cytosol] + phosphate [periplasm] -> ADP [cytosol] + H+ [cytosol] + 2 phosphate [cytosol] | several | - | - | -
PIt6b irreversible, periplasmatic | H+ [periplasm] + phosphate [periplasm] -> H+ [cytosol] + phosphate [cytosol] | several | - | - | -
PIt7ir, periplasmatic | 3 Sodium [periplasm] + phosphate [periplasm] -> 3 Sodium [cytosol] + phosphate [cytosol] | several | - | - | -
hydrogenphosphate diffusion extracellular to periplasm | phosphate [extracellular space] <-> phosphate [periplasm] | several | - | - | -
(R)-Pantothenate diffusion extracellular to periplasm | (R)-Pantothenate [extracellular space] <-> (R)-Pantothenate [periplasm] | several | - | - | -
Pantothenate sodium symporter, periplasmatic | Sodium [periplasm] + (R)-Pantothenate [periplasm] -> Sodium [cytosol] + (R)-Pantothenate [cytosol] | several | - | - | -
Diphosphate export via proton symport, periplasmatic | H+ [cytosol] + Diphosphate [cytosol] -> H+ [periplasm] + Diphosphate [periplasm] | several | - | - | -
Diphosphate diffusion extracellular to periplasm | Diphosphate [extracellular space] <-> Diphosphate [periplasm] | several | - | - | -
L-proline diffusion extracellular to periplasm | L-proline [extracellular space] <-> L-proline [periplasm] | several | - | - | -
L-Proline Reversible Transport via Proton Symport, periplasmatic | H+ [periplasm] + L-proline [periplasm] <-> H+ [cytosol] + L-proline [cytosol] | several | - | - | -
Na+/Proline-L Symporter, periplasmatic | Sodium [periplasm] + L-proline [periplasm] -> Sodium [cytosol] + L-proline [cytosol] | several | - | - | -
pyruvate diffusion extracellular to periplasm | Pyruvate [extracellular space] <-> Pyruvate [periplasm] | several | - | - | -
Transport of Pyruvate Reversible via Proton Symport, periplasmatic | H+ [periplasm] + Pyruvate [periplasm] <-> H+ [cytosol] + Pyruvate [cytosol] | several | - | - | -
Riboflavin diffusion extracellular to periplasm | Riboflavin [extracellular space] <-> Riboflavin [periplasm] | several | - | - | -
riboflavin transport in via proton symport reversible, periplasmatic | H+ [periplasm] + Riboflavin [periplasm] <-> H+ [cytosol] + Riboflavin [cytosol] | several | - | - | -
L-serine diffusion extracellular to periplasm | L-serine [extracellular space] <-> L-serine [periplasm] | several | - | - | -
Major Facilitator (Mfs) Tcdb:2.A.18.8.1, periplasmatic | H+ [periplasm] + L-serine [periplasm] -> H+ [cytosol] + L-serine [cytosol] | several | - | - | -
Major Facilitator (Mfs) Tcdb:2.A.1.44.1, periplasmatic | L-serine [periplasm] <-> L-serine [cytosol] | several | - | - | -
sulfate diffusion extracellular to periplasm | sulfate [extracellular space] <-> sulfate [periplasm] | several | - | - | -
sulfate transport in via proton symport, periplasmatic | H+ [periplasm] + sulfate [periplasm] <-> H+ [cytosol] + sulfate [cytosol] | several | - | - | -
Spermidine diffusion extracellular to periplasm | Spermidine [extracellular space] <-> Spermidine [periplasm] | several | - | - | -
spermidine transport via ABC system, periplasmatic | ATP [cytosol] + H2O [cytosol] + Spermidine [periplasm] -> ADP [cytosol] + H+ [cytosol] + phosphate [cytosol] + Spermidine [cytosol] | several | 3.6.3.31 | - | -
Succinate diffusion extracellular to periplasm | Succinate [extracellular space] <-> Succinate [periplasm] | several | - | - | -
Succintate transport via proton symport (3 H), periplasmatic | 3 H+ [periplasm] + Succinate [periplasm] -> 3 H+ [cytosol] + Succinate [cytosol] | several | - | - | -
succinate transport via proton symport, periplasmatic | H+ [periplasm] + Succinate [periplasm] <-> H+ [cytosol] + Succinate [cytosol] | several | - | - | -
Taurine diffusion extracellular to periplasm | Taurine [extracellular space] <-> Taurine [periplasm] | several | - | - | -
Taurocholate diffusion extracellular to periplasm | taurocholate [extracellular space] <-> taurocholate [periplasm] | several | - | - | -
taurochenodeoxycholate diffusion extracellular to periplasm | taurochenodeoxycholate [extracellular space] <-> taurochenodeoxycholate [periplasm] | several | - | - | -
Taurodeoxycholic acid diffusion extracellular to periplasm | Taurodeoxycholic acid [extracellular space] <-> Taurodeoxycholic acid [periplasm] | several | - | - | -
Thiamin diffusion extracellular to periplasm | Thiamin [extracellular space] <-> Thiamin [periplasm] | several | - | - | -
thiamine transport via ABC system, periplasmatic | ATP [cytosol] + H2O [cytosol] + Thiamin [periplasm] -> ADP [cytosol] + H+ [cytosol] + phosphate [cytosol] + Thiamin [cytosol] | several | - | - | -
Trimethylamine N-oxide diffusion extracellular to periplasm | Trimethylamine N-oxide [extracellular space] <-> Trimethylamine N-oxide [periplasm] | several | - | - | -
trimethylamine diffusion extracellular to periplasm | trimethylamine [extracellular space] <-> trimethylamine [periplasm] | several | - | - | -
tetradecanoate (n-C14:0) diffusion extracellular to periplasm | tetradecanoate (n-C14:0) [extracellular space] <-> tetradecanoate (n-C14:0) [periplasm] | several | - | - | -
Tetradecanoate transport via proton symport, periplasmatic | H+ [periplasm] + tetradecanoate (n-C14:0) [periplasm] -> H+ [cytosol] + tetradecanoate (n-C14:0) [cytosol] | several | - | - | -
L-valine diffusion extracellular to periplasm | L-valine [extracellular space] <-> L-valine [periplasm] | several | - | - | -
L-valine transport via ABC system, periplasmatic | ATP [cytosol] + H2O [cytosol] + L-valine [periplasm] -> ADP [cytosol] + H+ [cytosol] + phosphate [cytosol] + L-valine [cytosol] | several | - | - | -

Subsystem: Transport, periplasmatic